A KEGG organism pathway
Organism: Bradyrhizobium sp. I71 (Prokaryotes > Bacteria > Alphaproteobacteria > Bradyrhizobium)
Projected from a reference pathway through KEGG orthologs, so not all of it need apply to this organism.
Only part of this genome's gene assignments is listed here.

## Reaction sequence 1 (genes listed for only part of it)
Step 1: 3-Phospho-D-glycerate => 3-Phosphonooxypyruvate. 3-Phospho-D-glycerate + NAD+ <=> 3-Phosphonooxypyruvate + NADH + H+ (R01513, EC 1.1.1.95). Catalysed by D-3-phosphoglycerate dehydrogenase / 2-oxoglutarate reductase: serA (FJV43_13830), FJV43_22970.
Step 2: 3-Phosphonooxypyruvate => O-Phospho-L-serine. Reaction R04173.
Step 3: O-Phospho-L-serine => L-Serine. O-Phospho-L-serine + H2O <=> L-Serine + Orthophosphate (R00582, EC 3.1.3.3). Catalysed by phosphoserine phosphatase: serB (FJV43_08975).

## Further reactions
* 2-Phospho-D-glycerate <=> Phosphoenolpyruvate. 2-Phospho-D-glycerate <=> Phosphoenolpyruvate + H2O (R00658, EC 4.2.1.11). Catalysed by enolase 1/2/3: eno (FJV43_36845).
* Phosphoenolpyruvate => Oxaloacetate. Orthophosphate + Oxaloacetate <=> H2O + Phosphoenolpyruvate + CO2 (R00345, EC 4.1.1.31). Catalysed by phosphoenolpyruvate carboxylase: ppc (FJV43_28140).
* Oxaloacetate => (S)-Malate. (S)-Malate + NAD+ <=> Oxaloacetate + NADH + H+ (R00342, EC 1.1.1.37). Catalysed by malate dehydrogenase: mdh (FJV43_17730).
* Acetyl phosphate <=> Acetyl-CoA. Acetyl-CoA + Orthophosphate <=> CoA + Acetyl phosphate (R00230, EC 2.3.1.8). Catalysed by phosphate acetyltransferase: FJV43_26535.
* (2R)-3-Sulfolactate => 3-Sulfopyruvate. (2R)-3-Sulfolactate + NAD+ <=> 3-Sulfopyruvate + NADH + H+ (R07136, EC 1.1.1.37). Catalysed by malate dehydrogenase: mdh.
* Glycerone phosphate <=> D-Fructose 1,6-bisphosphate. D-Fructose 1,6-bisphosphate <=> Glycerone phosphate + D-Glyceraldehyde 3-phosphate (R01068, EC 4.1.2.13). Catalysed by fructose-bisphosphate aldolase, class I: FJV43_12005.
* D-Fructose 1,6-bisphosphate => D-Fructose 6-phosphate. D-Fructose 1,6-bisphosphate + H2O <=> D-Fructose 6-phosphate + Orthophosphate (R00762, EC 3.1.3.11). Catalysed by fructose-1,6-bisphosphatase II / sedoheptulose-1,7-bisphosphatase: glpX (FJV43_34690).
* Formaldehyde <=> S-(Hydroxymethyl)glutathione. Glutathione + Formaldehyde <=> S-(Hydroxymethyl)glutathione (R06982, EC 4.4.1.22). Catalysed by S-(hydroxymethyl)glutathione synthase: gfa (FJV43_06935).
* S-Formylglutathione => Formate. S-Formylglutathione + H2O <=> Formate + Glutathione (R00527, EC 3.1.2.12). Catalysed by S-formylglutathione hydrolase: fghA (FJV43_06780).

The pathway described above: Methane metabolism - Bradyrhizobium sp. I71
KEGG pathway brai00680
Class: Metabolism > Energy metabolism

Methane is metabolized principally by methanotrophs and methanogens in the global carbon cycle. Methanotrophs consume methane as the only source of carbon, while methanogens produce methane as a metabolic byproduct. Methylotrophs, which are microorganisms that can obtain energy for growth by oxidizing one-carbon compounds, such as methanol and methane, are situated between methanotrophs and methanogens. Methanogens can obtain energy for growth by converting a limited number of substrates to methane under anaerobic conditions. Three types of methanogenic pathways are known: CO2 to methane, methanol to methane, and acetate to methane. Methanogens use 2-mercaptoethanesulfonate (CoM; coenzyme M) as the terminal methyl carrier in methanogenesis and have four enzymes for CoM biosynthesis. Coenzyme B-Coenzyme M heterodisulfide reductase (Hdr), requiring for the final reaction steps of methanogenic pathway, is divided into two types: cytoplasmic HdrABC in most methanogens and membrane-bound HdrED in Methanosarcina species. In methanotrophs and methyltrophs methane is oxidized to form formaldehyde, which is at the diverging point for further oxidation to CO2 for energy source and assimilation for biosynthesis. There are three pathways that convert formaldehyde to C2 or C3 compounds: serine pathway, ribulose monophosphate pathway, and xylulose monophosphate pathway. The first two pathways are found in prokaryotes and the third is found in yeast. As a special case of methylotrophs, various amines can be used as carbon sources in trimethylamine metabolism.
